One subsystem of LF82 (PaulineGHG/aucomana), a genome-scale metabolic model of an organism or community that the file does not name: 13 reactions and 28 genes.

reaction | equation | compartment | EC | gene rule | PMID
(S)-Malate:NADP+ oxidoreductase(oxaloacetate-decarboxylating) | (S)-malate + NAD+ => pyruvate + CO2 + NADH | cytosol | - | LF82_1254 | -
Phosphoenolpyruvate synthase | H2O + ATP + pyruvate <=> 2 H+ + phosphate + phosphoenolpyruvate + AMP | cytosol | - | LF82_1709 | -
enolase | 2-phospho-D-glycerate <=> H2O + phosphoenolpyruvate | cytosol | - | (LF82_2028) or (LF82_0562) or (LF82_2027) | -
phosphoglycerate mutase gpmB | 2-phospho-D-glycerate <=> 3-phospho-D-glycerate | cytosol | - | (LF82_0917) or (LF82_0916) or (LF82_3719) | -
Phosphoglycerate kinase | 3-phospho-D-glycerate + ATP <=> 3-phospho-D-glyceroyl phosphate + ADP | cytosol | - | LF82_1630 | -
glyceraldehyde-3-phosphate dehydrogenase c | D-glyceraldehyde 3-phosphate + phosphate + NAD+ <=> H+ + 3-phospho-D-glyceroyl phosphate + NADH | cytosol | - | (LF82_0802) or (LF82_0801) | -
Fructose-bisphosphate aldolase | β-D-fructose 1,6-bisphosphate <=> glycerone phosphate + D-glyceraldehyde 3-phosphate | cytosol | - | (LF82_0623) or (LF82_0624) or (LF82_566) or (LF82_2895) or (LF82_538) | -
Triosephosphate isomerase | D-glyceraldehyde 3-phosphate <=> glycerone phosphate | cytosol | - | LF82_2292 | -
Fructose-1,6-bisphosphatase class II glpX | β-D-fructose 1,6-bisphosphate + H2O => β-D-fructofuranose 6-phosphate + phosphate | cytosol | - | (LF82_0874) or (LF82_0625) or (LF82_2618 and LF82_602) | -
glucose-6-phosphate isomerase | D-glucopyranose 6-phosphate <=> β-D-fructofuranose 6-phosphate | cytosol | - | LF82_1629 | -
Malate dehydrogenase | (S)-malate + NAD+ <=> oxaloacetate + NADH + H+ | cytosol | - | (LF82_1284) or (LF82_1254) or (LF82_1386) or (LF82_2638) or (LF82_3339) | -
Phosphoenolpyruvate carboxykinase [ATP] | oxaloacetate + ATP => CO2 + phosphoenolpyruvate + ADP | cytosol | - | LF82_1601 | -
(S)-Malate:NADP+ oxidoreductase(oxaloacetate-decarboxylating) | (S)-malate + NADP+ => pyruvate + CO2 + NADPH | cytosol | - | LF82_1255 | -

Subsystem: gluconeogenesis I